A KEGG organism pathway
Organism: Mannheimia haemolytica USMARC_2286 (Prokaryotes > Bacteria > other Gammaproteobacteria > Mannheimia)
The steps and any description are KEGG's general ones. This genome's genes are matched to them by orthology.

[Reactions]
- 5-Oxopentanoate <=> Glutarate. 5-Oxopentanoate + NAD+ + H2O <=> Glutarate + NADH + H+ (R02401, EC 1.2.1.20). Catalysed by succinate-semialdehyde dehydrogenase / glutarate-semialdehyde dehydrogenase: gabD (N220_01140).
- L-Lysine <=> D-Lysine (R00460, EC 5.1.1.10). Catalysed by amino-acid racemase: N220_11830.
- (R)-2-Hydroxyglutarate <=> 2-Oxoglutarate (R13036, EC 1.1.-.-). Catalysed by (R)-2-hydroxyglutarate dehydrogenase: N220_13260.
- [Dihydrolipoyllysine-residue succinyltransferase] S-glutaryldihydrolipoyllysine => Glutaryl-CoA. Glutaryl-CoA + Enzyme N6-(dihydrolipoyl)lysine <=> CoA + [Dihydrolipoyllysine-residue succinyltransferase] S-glutaryldihydrolipoyllysine (R02571, EC 2.3.1.61). Catalysed by 2-oxoglutarate dehydrogenase E2 component (dihydrolipoamide succinyltransferase): N220_05750.
- Enzyme N6-(dihydrolipoyl)lysine => Enzyme N6-(lipoyl)lysine. Enzyme N6-(dihydrolipoyl)lysine + NAD+ <=> Enzyme N6-(lipoyl)lysine + NADH + H+ (R07618, EC 1.8.1.4). Catalysed by dihydrolipoyl dehydrogenase: N220_08040.

This pathway is Lysine degradation - Mannheimia haemolytica USMARC_2286.
KEGG pathway mhal00310
Class: Metabolism > Amino acid metabolism
